Phospholipid Biosynthesis CL(14:1(9Z)/14:1(11Z)/20:1(13Z)/24:1(11Z)) (PW759784)

Organism: Escherichia coli
Category: Metabolic

Description:
Phospholipids are membrane components in E. coli. The major phospholipids of E. coli are phosphatidylethanolamine, phosphatidylglycerol and cardiolipin. All phospholipids contain sn-glycerol-3-phosphate esterified with fatty acids at the sn-1 and sn-2 positions. The reaction starts from a glycerone phosphate (dihydroxyacetone phosphate) produced in glycolysis. The glycerone phosphate is transformed to a sn-glycerol 3-phosphate (glycerol 3 phosphate) by NADPH driven glycerol-3-phosphate dehydrogenase. Sn-glycerol 3-phosphate is transformed to a 1-acyl-sn-glycerol 3-phosphate(1-oleyl-2-lyso-phosphatidate , 1-palmitoylglycerol 3-phosphate , 1-stearoyl-sn-glycerol 3-phosphate). This can be achieve by a sn-glycerol-3-phosphate 1-0-acyltransferase that interacts either with a long-chain acyl-CoA or with an acyl-[acp]. The 1-acyl-sn-glycerol 3-phosphate is transformed into a 1,2-diacyl-sn-glycerol 3-phosphate through a 1-acylglycerol-3-phosphate O-acyltransferase. This compound is then converted into a CPD-diacylglycerol through a CTP (phosphatidate cytididyltransferase. CPD-diacylglycerol can be transformed either to a L-1-phosphatidylserine or a L-1-phosphatidylglycerol-phosphate through a phosphatidylserine synthase or a phosphatidylglycerophosphate synthase respectively. The L-1-phosphatidylserine transforms into L-1-phosphatidylethanolamine through a phosphatidylserine decarboxylase, o the other hand L-1-phosphatidylglycerol-phosphate gets transformed into a L-1-phosphatidyl-glycerol through a phosphatidylglycerophosphatase. These 2 products combines produce a cardiolipin and a ethanolamine. The L-1 phosphatidyl-glycerol can also interact with cardiolipin synthase resulting in a glycerol and a cardiolipin.

References:
PMID 26443744